Path2Models BMID000000140734: Glyoxylate and dicarboxylate metabolism
Organism: Sinorhizobium meliloti (strain AK83)
43 reactions and 122 genes.
The model assigns no subsystems; reactions are grouped by the KEGG pathway of their KEGG reaction, so a group may be only a fragment of its pathway. Arrows are two-way because the pipeline did not curate directions.

reaction | equation | compartment | EC | gene rule | PMID
MNXR30609_i: isocitrate hydro-lyase (cis-aconitate-forming) | H2O + cis-aconitate(3-) ⇌ isocitrate(3-) | intracellular | 4.2.1.3 | Sinme_3226 | -
MNXR31733_i: isocitrate glyoxylate-lyase (succinate-forming) | isocitrate(3-) ⇌ succinate(2-) + glyoxylate | intracellular | 4.1.3.1 | Sinme_0415 | -
MNXR5465_i: L-Serine:glyoxylate aminotransferase | L-serine + glyoxylate ⇌ glycine + 3-hydroxypyruvate | intracellular | 2.6.1.45 | Sinme_6009 or Sinme_1005 or MetaCyc_GJDT_6073_MONOMER | -
MNXR2619_i: 5,10-Methylenetetrahydrofolate:glycine hydroxymethyltransferase | (6R)-5,10-methylenetetrahydrofolate + H2O + glycine ⇌ L-serine + (6S)-5,6,7,8-tetrahydrofolate | intracellular | 2.1.2.1 | Sinme_1005 or Sinme_1352 or Sinme_3430 or Sinme_3435 or MetaCyc_GJDT_6694_MONOMER or MetaCyc_GJDT_6723_MONOMER or MetaCyc_GJDT_1015_MONOMER | -
MNXR2317_i: 10-Formyltetrahydrofolate amidohydrolase | H2O + 10-formyltetrahydrofolate(2-) ⇌ H(+) + formate + (6S)-5,6,7,8-tetrahydrofolate | intracellular | 3.5.1.10 | Sinme_2992 or Sinme_3429 or MetaCyc_GJDT_3038_MONOMER or MetaCyc_GJDT_3490_MONOMER | -
MNXR2200_i: Formate:NAD+ oxidoreductase | formate + NAD(+) ⇌ NADH(2-) + CO(2) | intracellular | 1.2.1.2 | Sinme_3059 or Sinme_3061 or Sinme_3063 or Sinme_3064 or Sinme_5503 or Sinme_5504 or Sinme_5505 or Sinme_5595 or MetaCyc_GJDT_5569_MONOMER or MetaCyc_GJDT_5570_MONOMER or MetaCyc_GJDT_3112_MONOMER or MetaCyc_GJDT_3114_MONOMER or MetaCyc_GJDT_5660_MONOMER | -
MNXR2736_i: glyoxylate carboxy-lyase (dimerizing; tartronate-semialdehyde-forming) | H(+) + 2 glyoxylate ⇌ CO(2) + 2-hydroxy-3-oxopropanoate | intracellular | 4.1.1.47 | Sinme_4347 or MetaCyc_GJDT_4412_MONOMER | -
MNXR3014_i: hydroxypyruvate aldose-ketose-isomerase | 3-hydroxypyruvate ⇌ 2-hydroxy-3-oxopropanoate | intracellular | 5.3.1.22 | Sinme_4348 or Sinme_4359 or MetaCyc_GJDT_4413_MONOMER or MetaCyc_GJDT_4424_MONOMER | -
MNXR5147_i: (R)-Glycerate:NAD+ oxidoreductase | H(+) + NADH(2-) + 2-hydroxy-3-oxopropanoate ⇌ D-glycerate + NAD(+) | intracellular | 1.1.1.-, 1.1.1.60 | Sinme_4349 or Sinme_5367 | -
MNXR2769_i: D-Glycerate:NAD+ 2-oxidoreductase | H(+) + NADH(2-) + 3-hydroxypyruvate ⇌ D-glycerate + NAD(+) | intracellular | 1.1.1.26, 1.1.1.29, 1.1.1.79, 1.1.1.81 | Sinme_3286 or Sinme_3482 or Sinme_4350 or Sinme_5960 or Sinme_6220 | -
MNXR3016_i: D-Glycerate:NADP+ 2-oxidoreductase | H(+) + 3-hydroxypyruvate + NADPH ⇌ D-glycerate + NADP(+) | intracellular | 1.1.1.79, 1.1.1.81, 1.1.1.92 | Sinme_3286 or Sinme_3482 or Sinme_4350 or Sinme_5960 or Sinme_6220 or MetaCyc_GJDT_4415_MONOMER or MetaCyc_GJDT_6024_MONOMER or MetaCyc_GJDT_6282_MONOMER or MetaCyc_GJDT_3341_MONOMER | -
MNXR6034_i: (R)-Glycerate:NADP+ oxidoreductase | H(+) + 2-hydroxy-3-oxopropanoate + NADPH ⇌ D-glycerate + NADP(+) | intracellular | 1.1.1.60 | Sinme_4349 or Sinme_5367 or MetaCyc_GJDT_4414_MONOMER or MetaCyc_GJDT_5433_MONOMER or MetaCyc_GJDT_1814_MONOMER | -
MNXR2756_i: ATP:(R)-glycerate 3-phosphotransferase | H(+) + 3-phospho-D-glycerate + ADP ⇌ D-glycerate + ATP | intracellular | 2.7.1.31 | - | -
MNXR2760_i: glycolate:NADP+ oxidoreductase | H(+) + NADPH + glyoxylate ⇌ glycolate + NADP(+) | intracellular | 1.1.1.26, 1.1.1.79 | Sinme_3482 or Sinme_6220 or Sinme_0486 or Sinme_0487 or Sinme_0488 or MetaCyc_GJDT_3543_MONOMER | -
MNXR2764_i: Glycolate:oxygen 2-oxidoreductase | hydrogen peroxide + glyoxylate ⇌ glycolate + dioxygen | intracellular | 1.1.3.-, 1.1.3.15 | Sinme_0486 or Sinme_0487 or Sinme_0488 or Sinme_3482 or Sinme_6220 | -
MNXR4193_i: 2-Phosphoglycolate phosphohydrolase | H2O + 2-phosphonatoglycolate(3-) ⇌ glycolate + phosphate | intracellular | 3.1.3.18 | Sinme_0520 or Sinme_1182 or Sinme_1762 or MetaCyc_GJDT_1795_MONOMER | -
MNXR2759_i: Glycolate:NAD+ oxidoreductase | H(+) + NADH(2-) + glyoxylate ⇌ glycolate + NAD(+) | intracellular | 1.1.1.26, 1.1.1.29, 1.1.1.79 | Sinme_0486 or Sinme_0487 or Sinme_0488 or Sinme_3482 or Sinme_6220 or MetaCyc_GJDT_4119_MONOMER or MetaCyc_GJDT_5526_MONOMER or MetaCyc_GJDT_5989_MONOMER or MetaCyc_GJDT_2563_MONOMER or MetaCyc_GJDT_2966_MONOMER or MetaCyc_GJDT_3562_MONOMER | -
MNXR56637_i: glycolate:acceptor 2-oxidoreductase | AH2 + glyoxylate ⇌ glycolate + an oxidized electron acceptor | intracellular | 1.1.99.14 | Sinme_0486 or Sinme_0487 or Sinme_0488 or Sinme_3482 or Sinme_6220 or MetaCyc_GJDT_495_MONOMER | -
MNXR3464_i: (S)-malate:NAD+ oxidoreductase | H(+) + NADH(2-) + oxaloacetate ⇌ NAD(+) + (S)-malate | intracellular | 1.1.1.299, 1.1.1.37, 1.1.1.38 | Sinme_3109 or MetaCyc_GJDT_3977_MONOMER or MetaCyc_GJDT_2635_MONOMER | -
MNXR3388_i: acetyl-CoA:glyoxylate C-acetyltransferase (thioester-hydrolysing, carboxymethyl-forming) | H2O + acetyl-CoA(4-) + glyoxylate ⇌ H(+) + CoA + (S)-malate | intracellular | 2.3.3.9, 4.1.3.2 | Sinme_3393 or MetaCyc_GJDT_3448_MONOMER | -
MNXR9750_i: (S)-Malate:CoA ligase (ADP-forming) | CoA + ATP + (S)-malate ⇌ (S)-malyl-CoA + ADP + phosphate | intracellular | 6.2.1.9 | MetaCyc_GJDT_3161_MONOMER | -
MNXR7109_i: (3S)-3-carboxy-3-hydroxypropanoyl-CoA glyoxylate-lyase (acetyl-CoA-forming) | acetyl-CoA(4-) + glyoxylate ⇌ (S)-malyl-CoA | intracellular | 4.1.3.24 | - | -
MNXR7120_i: meso-tartrate:NAD+ oxidoreductase | H(+) + NADH(2-) + 2-hydroxy-3-oxosuccinate(2-) ⇌ (2R,3S)-tartrate + NAD(+) | intracellular | 1.1.1.93, 1.3.1.7 | Sinme_6223 | -
MNXR16467_i: R06180 | H(+) + NADH(2-) + 2-hydroxy-3-oxosuccinate(2-) ⇌ NAD(+) + L-tartrate | intracellular | 1.1.1.93 | Sinme_6223 | -
MNXR2758_i: glycine synthase | glycine + (6S)-5,6,7,8-tetrahydrofolate + NAD(+) ⇌ NADH(2-) + CO(2) + NH4(+) + (6R)-5,10-methylenetetrahydrofolate | intracellular | 1.4.4.2, 1.8.1.4, 2.1.2.10 | Sinme_1351 or Sinme_1352 or Sinme_3430 or Sinme_3435 or MetaCyc_GJDT_1370_MONOMER | -
MNXR59452_i: Formate:ferricytochrome-b1 oxidoreductase | H(+) + CO(2) + ferrocytochrome b1 ⇌ formate + ferricytochrome b1 | intracellular | 1.2.2.1 | MetaCyc_GJDT_5569_MONOMER or MetaCyc_GJDT_5570_MONOMER or MetaCyc_GJDT_3114_MONOMER | -
MNXR2273_i: Formamide amidohydrolase | formamide + H2O ⇌ NH4(+) + formate | intracellular | 3.5.1.49 | MetaCyc_GJDT_1954_MONOMER | -
MNXR31971_i: N-Formyl-L-glutamate amidohydrolase | formate + L-glutamate ⇌ N-formyl-L-glutamate(2-) + H2O | intracellular | 3.5.1.68 | MetaCyc_GJDT_4754_MONOMER or MetaCyc_GJDT_4940_MONOMER or MetaCyc_GJDT_2231_MONOMER or MetaCyc_GJDT_2668_MONOMER or MetaCyc_GJDT_2891_MONOMER or MetaCyc_GJDT_2924_MONOMER | -
MNXR32767_i: L-Glutamate:ammonia ligase (ADP-forming) | H(+) + L-glutamine zwitterion + ADP + phosphate ⇌ NH4(+) + ATP + L-glutamate | intracellular | 6.3.1.2 | Sinme_0399 or Sinme_1542 or Sinme_2193 or Sinme_2556 or Sinme_2630 or Sinme_3421 or Sinme_4297 or Sinme_1691 or MetaCyc_GJDT_6797_MONOMER or MetaCyc_GJDT_1568_MONOMER or MetaCyc_GJDT_2666_MONOMER or MetaCyc_GJDT_6778_MONOMER or MetaCyc_GJDT_4362_MONOMER or MetaCyc_GJDT_2229_MONOMER or MetaCyc_GJDT_3482_MONOMER | -
MNXR33777_i: Glycine:2-oxoglutarate aminotransferase | 2-oxoglutarate + glycine ⇌ glyoxylate + L-glutamate | intracellular | 2.6.1.4, 2.6.1.44 | Sinme_6009 | -
MNXR35431_i: L-glutamate:ferredoxin oxidoreductase (transaminating) | 2 H(+) + 2 reduced ferredoxin + 2-oxoglutarate + L-glutamine zwitterion ⇌ 2 oxidized ferredoxin + 2 L-glutamate | intracellular | 1.4.7.1 | MetaCyc_GJDT_6796_MONOMER or MetaCyc_GJDT_2911_MONOMER | -
MNXR1487_i: 4-hydroxy-2-oxoglutarate glyoxylate-lyase (pyruvate-forming) | pyruvate + glyoxylate ⇌ 4-hydroxy-2-oxoglutarate(2-) | intracellular | 4.1.1.3, 4.1.2.14, 4.1.3.16 | Sinme_2606 or Sinme_2938 | -
MNXR13127_i: D-Ribulose 1,5-bisphosphate oxygenase | 2 H(+) + 3-phospho-D-glycerate + 2-phosphonatoglycolate(3-) ⇌ D-ribulose 1,5-bisphosphate(4-) + dioxygen | intracellular | 4.1.1.-, 4.1.1.39 | Sinme_3785 or Sinme_3974 or Sinme_3975 or Sinme_0471 | -
MNXR1045_i: hydrogen-peroxide:hydrogen-peroxide oxidoreductase | 2 H2O + dioxygen ⇌ 2 hydrogen peroxide | intracellular | 1.11.1.21, 1.11.1.6 | Sinme_0473 or Sinme_4163 or MetaCyc_GJDT_4228_MONOMER or MetaCyc_GJDT_5584_MONOMER or MetaCyc_GJDT_480_MONOMER | -
MNXR11014_i: (R)-3-Hydroxybutanoyl-CoA:NADP+ oxidoreductase | H(+) + acetoacetyl-CoA(4-) + NADPH ⇌ (R)-3-hydroxybutanoyl-CoA(4-) + NADP(+) | intracellular | 1.1.1.36 | Sinme_3258 | -
MNXR154_i: (3R)-3-Hydroxybutanoyl-CoA hydro-lyase | H2O + crotonoyl-CoA(4-) ⇌ (R)-3-hydroxybutanoyl-CoA(4-) | intracellular | 1.1.1.36, 4.2.1.55 | - | -
MNXR443_i: citrate hydro-lyase (cis-aconitate-forming) | H2O + cis-aconitate(3-) ⇌ citrate | intracellular | 4.2.1.3, 4.2.1.4 | Sinme_3226 or MetaCyc_GJDT_3281_MONOMER | -
MNXR1298_i: acetyl-CoA:oxaloacetate C-acetyltransferase (thioester-hydrolysing) | H2O + acetyl-CoA(4-) + oxaloacetate ⇌ H(+) + CoA + citrate | intracellular | 2.3.3.1, 2.3.3.3, 4.1.3.7 | Sinme_1311 or Sinme_3172 or MetaCyc_GJDT_1330_MONOMER | -
MNXR341_i: Acetyl-CoA:acetyl-CoA C-acetyltransferase | CoA + acetoacetyl-CoA(4-) ⇌ 2 acetyl-CoA(4-) | intracellular | 2.3.1.16, 2.3.1.9 | Sinme_0177 or Sinme_0593 or Sinme_1596 or Sinme_3259 or Sinme_5985 | -
MNXR3604_i: (R)-Methylmalonyl-CoA CoA-carbonylmutase | succinyl-CoA(5-) ⇌ (R)-methylmalonyl-CoA(5-) | intracellular | 5.4.99.2 | Sinme_4285 | -
MNXR3601_i: Methylmalonyl-CoA epimerase | (R)-methylmalonyl-CoA(5-) ⇌ (S)-methylmalonyl-CoA(5-) | intracellular | 5.1.99.1 | Sinme_1079 or Sinme_2283 | -
MNXR4384_i: Propanoyl-CoA:carbon-dioxide ligase (ADP-forming) | H(+) + (S)-methylmalonyl-CoA(5-) + ADP + phosphate ⇌ ATP + bicarbonate + propionyl-CoA(4-) | intracellular | 6.4.1.3 | Sinme_4286 or Sinme_4287 | -
MNXR61288_i: (2S)-ethylmalonyl-CoA epimerase | (2S)-ethylmalonyl-CoA ⇌ (S)-ethylmalonyl-CoA | intracellular | 5.1.99.1 | Sinme_1079 or Sinme_2283 | -

Genes: Sinme_3226, MetaCyc_GJDT_3281_MONOMER, Sinme_1311, Sinme_3172, MetaCyc_GJDT_1330_MONOMER, Sinme_3109, MetaCyc_GJDT_3977_MONOMER, MetaCyc_GJDT_2635_MONOMER, Sinme_0177, Sinme_0593, Sinme_1596, Sinme_3259, Sinme_5985, Sinme_0399, Sinme_1542, Sinme_2193, Sinme_2556, Sinme_2630, Sinme_3421, Sinme_4297, Sinme_1691, MetaCyc_GJDT_6797_MONOMER, MetaCyc_GJDT_1568_MONOMER, MetaCyc_GJDT_2666_MONOMER, MetaCyc_GJDT_6778_MONOMER, MetaCyc_GJDT_4362_MONOMER, MetaCyc_GJDT_2229_MONOMER, MetaCyc_GJDT_3482_MONOMER, Sinme_6009, Sinme_1005, MetaCyc_GJDT_6073_MONOMER, Sinme_1352, Sinme_3430, Sinme_3435, MetaCyc_GJDT_6694_MONOMER, MetaCyc_GJDT_6723_MONOMER, MetaCyc_GJDT_1015_MONOMER, Sinme_3286, Sinme_3482, Sinme_4350, Sinme_5960, Sinme_6220, MetaCyc_GJDT_4415_MONOMER, MetaCyc_GJDT_6024_MONOMER, MetaCyc_GJDT_6282_MONOMER, MetaCyc_GJDT_3341_MONOMER, Sinme_4285, Sinme_1079, Sinme_2283, Sinme_4286, Sinme_4287, Sinme_3393, MetaCyc_GJDT_3448_MONOMER, Sinme_4348, Sinme_4359, MetaCyc_GJDT_4413_MONOMER, MetaCyc_GJDT_4424_MONOMER, Sinme_2606, Sinme_2938, Sinme_0415, Sinme_2992, Sinme_3429, MetaCyc_GJDT_3038_MONOMER, MetaCyc_GJDT_3490_MONOMER, Sinme_0486, Sinme_0487, Sinme_0488, MetaCyc_GJDT_3543_MONOMER, Sinme_3059, Sinme_3061, Sinme_3063, Sinme_3064, Sinme_5503, Sinme_5504, Sinme_5505, Sinme_5595, MetaCyc_GJDT_5569_MONOMER, MetaCyc_GJDT_5570_MONOMER, MetaCyc_GJDT_3112_MONOMER, MetaCyc_GJDT_3114_MONOMER, MetaCyc_GJDT_5660_MONOMER, Sinme_4349, Sinme_5367, MetaCyc_GJDT_4414_MONOMER, MetaCyc_GJDT_5433_MONOMER, MetaCyc_GJDT_1814_MONOMER, Sinme_4347, MetaCyc_GJDT_4412_MONOMER, Sinme_6223, Sinme_3785, Sinme_3974, Sinme_3975, Sinme_0471, Sinme_0520, Sinme_1182, Sinme_1762, MetaCyc_GJDT_1795_MONOMER, Sinme_3258, Sinme_1351, MetaCyc_GJDT_1370_MONOMER, Sinme_0473, Sinme_4163, MetaCyc_GJDT_4228_MONOMER, MetaCyc_GJDT_5584_MONOMER, MetaCyc_GJDT_480_MONOMER, MetaCyc_GJDT_4119_MONOMER, MetaCyc_GJDT_5526_MONOMER, MetaCyc_GJDT_5989_MONOMER, MetaCyc_GJDT_2563_MONOMER, MetaCyc_GJDT_2966_MONOMER, MetaCyc_GJDT_3562_MONOMER, MetaCyc_GJDT_495_MONOMER, MetaCyc_GJDT_1954_MONOMER, MetaCyc_GJDT_3161_MONOMER, MetaCyc_GJDT_4754_MONOMER, MetaCyc_GJDT_4940_MONOMER, MetaCyc_GJDT_2231_MONOMER, MetaCyc_GJDT_2668_MONOMER, MetaCyc_GJDT_2891_MONOMER, MetaCyc_GJDT_2924_MONOMER, MetaCyc_GJDT_6796_MONOMER, MetaCyc_GJDT_2911_MONOMER